One subsystem of 480.269 (emmamglass/ProbioticsAndWomensHealth), a genome-scale metabolic model of Moraxella catarrhalis: 8 reactions and 7 genes.
The model file names no subsystems; reactions are grouped by the subsystem or pathway that their identifiers have in BiGG, VMH, KEGG or MetaCyc, so a group may be only a fragment of its pathway.
Gene identifiers with a prefix, such as stur:STURON_00823, appear to be sequence matches in KEGG and can belong to other species.

1. Phosphoglucomutase, EC 5.4.2.2, 5.4.2.7
   Ribose 1-phosphate <-> alpha-D-Ribose 5-phosphate  (cytosol)
   Genes: stur:STURON_00823

2. Transketolase, EC 2.2.1.1
   D-Xylulose5-phosphate + alpha-D-Ribose 5-phosphate <-> Sedoheptulose7-phosphate + Glyceraldehyde3-phosphate  (cytosol)
   Genes: mct:MCR_0537

3. D-Fructose 6-phosphate:D-glyceraldehyde-3-phosphate glycolaldehyde transferase, EC 2.2.1.1
   D-Xylulose5-phosphate + D-Erythrose4-phosphate <-> Glyceraldehyde3-phosphate + 6-O-phosphonato-beta-D-fructofuranose  (cytosol)
   Genes: mct:MCR_0537

4. Phosphogluconate Dehydrogenase (Decarboxylating), EC 1.1.1.351, 1.1.1.44
   6-Phospho-D-gluconate + NADP <-> NADPH + CO2 + D-Ribulose5-phosphate  (cytosol)
   Genes: mkr:MKOR_00050

5. D-Arabino-Hex-3-Ulose-6-Phosphate Formaldehyde-Lyase (D-Ribulose-5-Phosphate-Forming), EC 4.1.2.43
   Formaldehyde + D-Ribulose5-phosphate <-> D-arabino-6-Phospho-hex-3-ulose  (cytosol)
   Genes: tim:GMBLW1_21350

6. Erythrose-4-Phosphate Epimerase, EC 5.1.3.1
   D-Ribulose5-phosphate <-> D-Xylulose5-phosphate  (cytosol)
   Genes: mct:MCR_1077

7. 5-phosphoribose isomerase, EC 5.3.1.6
   ribose-5-phosphate <-> D-Ribulose5-phosphate  (cytosol)
   Genes: mct:MCR_1086

8. 5-phosphoribose pyrophosphorylase, EC 2.7.6.1
   ATP + ribose-5-phosphate <-> AMP + H+ + PRPP  (cytosol)
   Genes: mct:MCR_0184

Genes: tim:GMBLW1_21350, stur:STURON_00823, mkr:MKOR_00050, mct:MCR_1077, mct:MCR_1086, mct:MCR_0184, mct:MCR_0537

Subsystem: Pentose phosphate pathway